Methionine metabolism in Acinetobacter baumannii strain 470.3348
Subsystem of iCN718 strain model 470.3348, a genome-scale metabolic model of Acinetobacter baumannii strain 470.3348. It holds 11 reactions and 11 genes.

1. Cystathionine b-lyase (CYSTL), EC 4.4.1.8
   L-Cystathionine + H2O → L-Homocysteine + Ammonium + Pyruvate  (cytosol)
   Genes: ABAYE0405

2. Methionine synthase (METS), EC 2.1.1.13
   5-Methyltetrahydrofolate + L-Homocysteine ⇌ H+ + L-Methionine + 5,6,7,8-Tetrahydrofolate  (cytosol)
   Genes: ABAYE2822

3. Methionyl-tRNA synthetase (METTRS), EC 6.1.1.10
   ATP C10H12N5O13P3 + L-Methionine + TRNA(Met) → AMP C10H12N5O7P + L-Methionyl-tRNA (Met) + Diphosphate  (cytosol)
   Genes: metG [ABAYE3031]

4. Methionyl-tRNA formyltransferase (FMETTRS), EC 2.1.2.9
   10-Formyltetrahydrofolate + L-Methionyl-tRNA (Met) → N-Formylmethionyl-tRNA + H+ + 5,6,7,8-Tetrahydrofolate  (cytosol)
   Genes: ABAYE0022

5. Methionine adenosyltransferase (METAT), EC 2.5.1.6
   ATP C10H12N5O13P3 + H2O + L-Methionine → S-Adenosyl-L-methionine + Phosphate + Diphosphate  (cytosol)
   Genes: ABAYE2118

6. MS_1
   H+ + L-Homocysteine + 5 Methyltetrahydropteroyltri L glutamate C25H36N8O12 ⇌ Tetrahydropteroyltri L glutamate C24H34N8O12 + L-Methionine  (cytosol)
   Genes: glyA [ABAYE1171]

7. O succinylhomoserine lyase  H2S (SHSL2), EC 2.5.1.-, 2.5.1.48
   Hydrogen sulfide + O-Succinyl-L-homoserine ⇌ L-Homocysteine + Succinate  (cytosol)
   Genes: ABAYE1970

8. O-aceytlhomoserine thiol lyase (AHSERL2_1)
   O Acetyl L homoserine C6H11NO4 + Hydrogen sulfide ⇌ Acetate + L-Homocysteine  (cytosol)
   Genes: ABAYE0264

9. HCYSS2
   O Acetyl L homoserine C6H11NO4 + Reduced thioredoxin + Thiosulfate ⇌ Acetate + H+ + L-Homocysteine + Sulfite + Oxidized thioredoxin  (cytosol)
   Genes: ABAYE0264

10. S-adenosylhomocysteine nucleosidase (AHCYSNS), EC 3.2.2.9
   S-Adenosyl-L-homocysteine + H2O ⇌ Adenine + S-Ribosyl-L-homocysteine  (cytosol)
   Genes: ABAYE3028 or ABAYE3846

11. Homoserine O trans acetylase (HSERTA), EC 2.3.1.31
   Acetyl-CoA + L-Homoserine ⇌ O Acetyl L homoserine C6H11NO4 + CoA  (cytosol)
   Genes: ABAYE3293